iAL1006_M (Fxe/biomodels): Transport (part 1 of 2)
Organism: an organism or community that the file does not name
302 reactions and 95 genes.
The model file names no subsystems; reactions are grouped by the subsystem or pathway that their identifiers have in BiGG, VMH, KEGG or MetaCyc, so a group may be only a fragment of its pathway.

1. palmitate plasma membrane diffusion (r1446)
   palmitate [cytosol] <=> palmitate [extracellular]

2. pentadecanoate plasma membrane diffusion (r1447)
   pentadecanoate [cytosol] <=> pentadecanoate [extracellular]

3. phenoxyacetate  plasma membrane diffusion (r1448)
   phenoxyacetate [cytosol] <=> phenoxyacetate [extracellular]

4. phenylacetate  plasma membrane diffusion (r1449)
   phenylacetate [cytosol] <=> phenylacetate [extracellular]

5. hexanoylpenicillin peroxisomal permease (r1268)
   hexanoylpenicillin [peroxisome] <=> hexanoylpenicillin [cytosol]

6. hexanoylpenicillin permease (r1351)
   hexanoylpenicillin [cytosol] <=> hexanoylpenicillin [extracellular]

7. icosanoyl-CoA peroxisomal permease (r1269)
   icosanoyl-CoA [cytosol] <=> icosanoyl-CoA [peroxisome]
   Genes: Pc16g09390 or Pc13g11640

8. heptadecanoyl-CoA peroxisomal permease (r1265)
   heptadecanoyl-CoA [cytosol] <=> heptadecanoyl-CoA [peroxisome]
   Genes: Pc16g09390 or Pc13g11640

9. heptanoyl-CoA peroxisomal permease (r1266)
   heptanoyl-CoA [cytosol] <=> heptanoyl-CoA [peroxisome]
   Genes: Pc16g09390 or Pc13g11640

10. hexanoyl-CoA peroxisomal permease (r1267)
   hexanoyl-CoA [cytosol] <=> hexanoyl-CoA [peroxisome]
   Genes: Pc16g09390 or Pc13g11640

11. AMP/ATP/diphosphate peroxisomal shuttle (r1260)
   AMP [peroxisome] + ATP [cytosol] + diphosphate [peroxisome] => AMP [cytosol] + ATP [peroxisome] + diphosphate [cytosol]

12. artificial penicillin peroxisomal permease (r1261)
   artificial penicillin [peroxisome] <=> artificial penicillin [cytosol]

13. artificial penicillin permease (r1468)
   artificial penicillin [cytosol] <=> artificial penicillin [extracellular]

14. decanoyl-CoA peroxisomal permease (r1262)
   decanoyl-CoA [cytosol] <=> decanoyl-CoA [peroxisome]
   Genes: Pc16g09390 or Pc13g11640

15. glycine peroxisomal permease (r1263)
   glycine [cytosol] <=> glycine [peroxisome]

16. NADH:ubiquinone oxidoreductase (r0119)
   4 H(+) (energy metabolism) [mitochondria] + NADH [mitochondria] + ubiquinone [mitochondria] => 4 H(+) (energy metabolism) [cytosol] + NAD(+) [mitochondria] + ubiquinol [mitochondria]
   Genes: Pc22g09110 and Pc16g10510 and Pc22g09150 and Pc24g03050 and Pc12g08820 and Pc22g11120 and Pc22g01610 and Pc22g06720 and Pc20g00390 and Pc21g14680 and Pc12g12260 and Pc22g20850

17. H+-exporting ATPase (r0122)
   ATP [mitochondria] + H2O [mitochondria] + 3.88 H(+) (energy metabolism) [mitochondria] <=> ADP [mitochondria] + 3.88 H(+) (energy metabolism) [cytosol] + phosphate [mitochondria]
   Genes: Pc15g00440 and Pc13g01570 and Pc21g15100 and Pc16g04460 and Pc15g01800 and Pc24g02900 and Pc22g21730 and Pc22g13480 and Pc18g01630

18. NADH:ubiquinone oxidoreductase (r0117)
   4 H(+) (energy metabolism) [mitochondria] + NADH [cytosol] + ubiquinone [mitochondria] => 4 H(+) (energy metabolism) [cytosol] + NAD(+) [cytosol] + ubiquinol [mitochondria]
   Genes: Pc22g09110 and Pc16g10510 and Pc22g09150 and Pc24g03050 and Pc12g08820 and Pc22g11120 and Pc22g01610 and Pc22g06720 and Pc20g00390 and Pc21g14680 and Pc12g12260 and Pc22g20850

19. hexadecadienoate plasma membrane diffusion (r1431)
   hexadecadienoate [cytosol] <=> hexadecadienoate [extracellular]

20. N2-acetyl-L-ornithine mitochondrial permease (r1219)
   N2-acetyl-L-ornithine [cytosol] <=> N2-acetyl-L-ornithine [mitochondria]

21. myristoylcarnitine/carnitine mitochondrial shuttle (r1218)
   myristoylcarnitine [cytosol] + carnitine [mitochondria] => myristoylcarnitine [mitochondria] + carnitine [cytosol]
   Genes: Pc22g00520

22. propionylcarnitine/carnitine mitochondrial shuttle (r1234)
   carnitine [mitochondria] + propionylcarnitine [cytosol] <=> carnitine [cytosol] + propionylcarnitine [mitochondria]
   Genes: Pc22g00520

23. acetylcarnitine/carnitine peroxisomal shuttle (r1258)
   acetylcarnitine [cytosol] + carnitine [peroxisome] <=> acetylcarnitine [peroxisome] + carnitine [cytosol]

24. L-kynurenine mitochondrial permease (r1210)
   L-kynurenine [cytosol] <=> L-kynurenine [mitochondria]

25. L-threonine mitochondrial permease (r1213)
   L-threonine [mitochondria] <=> L-threonine [cytosol]

26. L-threonine permease (r1381)
   L-threonine [cytosol] <=> L-threonine [extracellular]
   Genes: Pc21g04450 or Pc13g03760 or Pc13g03760 or Pc12g14370 or Pc22g02240

27. L-proline mitochondrial permease (r1212)
   L-proline [cytosol] <=> L-proline [mitochondria]

28. L-tryptophan mitochondrial permease (r1214)
   L-tryptophan [mitochondria] <=> L-tryptophan [cytosol]

29. L-tryptophan permease (r1382)
   L-tryptophan [extracellular] <=> L-tryptophan [cytosol]
   Genes: Pc21g04450 or Pc13g03760 or Pc13g03760 or Pc12g14370 or Pc22g02240 or Pc21g14020 or Pc13g03300 or Pc12g08690

30. L-valine mitochondrial permease (r1216)
   L-valine [cytosol] <=> L-valine [mitochondria]

31. formate mitochondrial permease (r1189)
   formate [cytosol] <=> formate [mitochondria]

32. FAD mitochondrial permease (r1188)
   FAD [cytosol] <=> FAD [mitochondria]
   Genes: Pc22g17900

33. carbamoyl phosphate mitochondrial permease (r1180)
   carbamoyl phosphate [cytosol] <=> carbamoyl phosphate [mitochondria]

34. decanoylcarnitine/carnitine mitochondrial shuttle (r1185)
   decanoylcarnitine [cytosol] + carnitine [mitochondria] => decanoylcarnitine [mitochondria] + carnitine [cytosol]
   Genes: Pc22g00520

35. coproporphyrinogen III mitochondrial permease (r1184)
   coproporphyrinogen III [cytosol] => coproporphyrinogen III [mitochondria]

36. coproporphyrinogen:oxygen oxidoreductase(decarboxylating) (r0476)
   coproporphyrinogen III [mitochondria] + O2 [mitochondria] => 2 CO2 [mitochondria] + 2 H2O [cytosol] + protoporphyrinogen [cytosol]
   Genes: Pc12g05380

37. protoporphyrinogen-IX:oxygen oxidoreductase (r0477)
   3 O2 [mitochondria] + 2 protoporphyrinogen [cytosol] => 6 H2O [mitochondria] + 2 protoporphyrin [mitochondria]
   Genes: Pc22g13300

38. dihydroorotate mitochondrial permease (r1187)
   (S)-dihydroorotate [cytosol] <=> (S)-dihydroorotate [mitochondria]

39. dihydrofolate mitochondrial permease (r1186)
   dihydrofolate [cytosol] <=> dihydrofolate [mitochondria]

40. glycolate permease (r1347)
   glycolate [extracellular] <=> glycolate [cytosol]

41. glycolate peroxisomal permease (r1264)
   glycolate [cytosol] <=> glycolate [peroxisome]

42. glycogen permease (r1346)
   glycogen [cytosol] <=> glycogen [extracellular]

43. chitosan permease (r1325)
   chitosan [extracellular] <=> chitosan [cytosol]

44. cellobiose permease (r1324)
   cellobiose [extracellular] <=> cellobiose [cytosol]
   Genes: Pc22g07870 or Pc22g21260

45. citrate permease (r1327)
   citrate [extracellular] <=> citrate [cytosol]

46. citrate mitochondrial permease (r1181)
   citrate [cytosol] <=> citrate [mitochondria]

47. citrate/malate mitochondrial shuttle (r1183)
   citrate [mitochondria] + (S)-malate [cytosol] <=> citrate [cytosol] + (S)-malate [mitochondria]
   Genes: Pc20g08520

48. citrate/isocitrate mitochondrial shuttle (r1182)
   citrate [cytosol] + isocitrate [mitochondria] <=> citrate [mitochondria] + isocitrate [cytosol]
   Genes: Pc20g08520

49. isocitrate mitochondrial permease (r1199)
   isocitrate [mitochondria] <=> isocitrate [cytosol]

50. isocitrate permease (r1353)
   isocitrate [extracellular] <=> isocitrate [cytosol]

51. isocitrate/malate peroxisomal permease (r1270)
   isocitrate [cytosol] + (S)-malate [peroxisome] <=> isocitrate [peroxisome] + (S)-malate [cytosol]

52. malate/succinate mitochondrial shuttle (r1217)
   (S)-malate [cytosol] + succinate [mitochondria] <=> (S)-malate [mitochondria] + succinate [cytosol]
   Genes: Pc12g07430

53. phosphate/malate mitochondrial shuttle (r1231)
   (S)-malate [cytosol] + phosphate [mitochondria] <=> (S)-malate [mitochondria] + phosphate [cytosol]
   Genes: Pc12g07430

54. (S)-malate mitochondrial permease (r1165)
   (S)-malate [cytosol] <=> (S)-malate [mitochondria]

55. (S)-malate mitochondrial permease (r1164)
   2-oxoglutarate [mitochondria] + (S)-malate [cytosol] <=> 2-oxoglutarate [cytosol] + (S)-malate [mitochondria]

56. 2-oxoglutarate permease (r1308)
   2-oxoglutarate [cytosol] <=> 2-oxoglutarate [extracellular]

57. 2-oxoglutarate mitochondrial permease (r1170)
   2-oxoglutarate [cytosol] <=> 2-oxoglutarate [mitochondria]

58. phosphate/succinate mitochondrial shuttle (r1232)
   phosphate [mitochondria] + succinate [cytosol] => phosphate [cytosol] + succinate [mitochondria]
   Genes: Pc12g07430

59. succinate mitochondrial permease (r1238)
   succinate [cytosol] <=> succinate [mitochondria]

60. succinate/fumarate mitochondrial shuttle (r1239)
   fumarate [mitochondria] + succinate [cytosol] => fumarate [cytosol] + succinate [mitochondria]
   Genes: Pc21g19470

61. succinate:(acceptor) oxidoreductase (r0112)
   FADH2 [mitochondria] + fumarate [cytosol] => FAD [mitochondria] + succinate [cytosol]
   Genes: Pc12g03090 or Pc12g12200

62. succinate peroxisomal permease (r1286)
   succinate [cytosol] <=> succinate [peroxisome]

63. succinate permease (r1407)
   succinate [extracellular] <=> succinate [cytosol]

64. fumarate mitochondrial permease (r1191)
   fumarate [cytosol] <=> fumarate [mitochondria]

65. fumarate permease (r1340)
   fumarate [extracellular] <=> fumarate [cytosol]

66. isocitrate/malate mitochondrial shuttle (r1200)
   isocitrate [mitochondria] + (S)-malate [cytosol] => isocitrate [cytosol] + (S)-malate [mitochondria]

67. malate permease (r1385)
   (S)-malate [extracellular] <=> (S)-malate [cytosol]

68. malate peroxisomal permease (r1276)
   (S)-malate [cytosol] <=> (S)-malate [peroxisome]
   Genes: Pc20g09310

69. choline transport protein (r1326)
   choline [extracellular] <=> choline [cytosol]
   Genes: Pc14g00960 or Pc21g09400

70. choline dehydrogenase (r0628)
   choline [cytosol] + FAD [mitochondria] => betaine aldehyde [cytosol] + FADH2 [mitochondria]
   Genes: Pc13g13730 or Pc22g07790 or Pc22g09460

71. beta-alanine permease (r1321)
   beta-alanine [extracellular] <=> beta-alanine [cytosol]

72. benzylpenicilloic acid permease (r1320)
   phenoxymethylpenicilloic acid [cytosol] <=> phenoxymethylpenicilloic acid [extracellular]

73. cellobiono-1,5-lactone permease (r1323)
   cellobiono-1,5-lactone [extracellular] <=> cellobiono-1,5-lactone [cytosol]

74. beta-D-glucose permease (r1322)
   beta-D-glucose [extracellular] <=> beta-D-glucose [cytosol]
   Genes: Pc15g00090 or Pc20g09100 or Pc13g12490 or Pc21g14040 or Pc12g14250 or Pc12g14880 or Pc13g15980 or Pc22g03020 or Pc20g01780

75. cytosine permease (r1329)
   cytosine [extracellular] <=> cytosine [cytosol]
   Genes: Pc22g19850

76. guanine permease (r1349)
   guanine [cytosol] <=> guanine [extracellular]
   Genes: Pc22g19850

77. growth (r1348)
   biomass [cytosol] => biomass [extracellular]

78. L-glutamine mitochondrial permease (r1208)
   L-glutamine [cytosol] <=> L-glutamine [mitochondria]

79. L-isoleucine mitochondrial permease (r1209)
   L-isoleucine [cytosol] <=> L-isoleucine [mitochondria]

80. lactaldehyd mitochondrial permease (r1202)
   lactaldehyde [cytosol] <=> lactaldehyde [mitochondria]

81. L-2-aminoadipate mitochondrial permease (r1201)
   L-2-aminoadipate [cytosol] <=> L-2-aminoadipate [mitochondria]

82. L-cysteine mitochondrial permease (r1207)
   L-cysteine [cytosol] <=> L-cysteine [mitochondria]

83. lauroylcarnitine/carnitine mitochondrial shuttle (r1205)
   lauroylcarnitine [cytosol] + carnitine [mitochondria] => lauroylcarnitine [mitochondria] + carnitine [cytosol]
   Genes: Pc22g00520

84. icosanoylcarnitine/carnitine mitochondrial shuttle (r1198)
   icosanoylcarnitine [cytosol] + carnitine [mitochondria] => icosanoylcarnitine [mitochondria] + carnitine [cytosol]
   Genes: Pc22g00520

85. gamma-aminobutyrate mitochondrial permease (r1192)
   gamma-aminobutyrate [mitochondria] <=> gamma-aminobutyrate [cytosol]

86. gaba permease (r1341)
   gamma-aminobutyrate [cytosol] <=> gamma-aminobutyrate [extracellular]
   Genes: Pc12g07090

87. formyltetrahydrofolate mitochondrial permease (r1190)
   10-formyltetrahydrofolate [cytosol] <=> 10-formyltetrahydrofolate [mitochondria]

88. heptanoylcarnitine/carnitine mitochondrial shuttle (r1196)
   heptanoylcarnitine [cytosol] + carnitine [mitochondria] => heptanoylcarnitine [mitochondria] + carnitine [cytosol]
   Genes: Pc22g00520

89. hexanoylcarnitine/carnitine mitochondrial shuttle (r1197)
   hexanoylcarnitine [cytosol] + carnitine [mitochondria] => hexanoylcarnitine [mitochondria] + carnitine [cytosol]
   Genes: Pc22g00520

90. glycine mitochondrial permease (r1194)
   glycine [cytosol] <=> glycine [mitochondria]

91. heptadecanoylcarnitine/carnitine mitochondrial shuttle (r1195)
   heptadecanoylcarnitine [cytosol] + carnitine [mitochondria] => heptadecanoylcarnitine [mitochondria] + carnitine [cytosol]
   Genes: Pc22g00520

92. D-mannose permease (r1336)
   D-mannose [extracellular] => D-mannose [cytosol]
   Genes: Pc15g00090 or Pc20g09100 or Pc13g12490 or Pc21g14040 or Pc12g14250 or Pc12g14880 or Pc13g15980 or Pc22g03020 or Pc20g01780

93. O2 plasma membrane diffusion (r1441)
   O2 [extracellular] <=> O2 [cytosol]

94. D-fruktose permease (r1332)
   D-fructose [extracellular] <=> D-fructose [cytosol]
   Genes: Pc15g00090 or Pc20g09100 or Pc13g12490 or Pc21g14040 or Pc12g14250 or Pc12g14880 or Pc13g15980 or Pc22g03020 or Pc20g01780

95. D-galactose permease (r1333)
   D-galactose [extracellular] <=> D-galactose [cytosol]
   Genes: Pc15g00090 or Pc20g09100 or Pc13g12490 or Pc21g14040 or Pc12g14250 or Pc12g14880 or Pc13g15980 or Pc22g03020 or Pc20g01780

96. D-arabinose permease (r1330)
   D-arabinose [extracellular] <=> D-arabinose [cytosol]

97. D-arabitol permease (r1331)
   D-arabinitol [extracellular] <=> D-arabinitol [cytosol]

98. D-xylose permease (r1338)
   D-xylose [extracellular] <=> D-xylose [cytosol]

99. FNM permease (r1339)
   FMN [extracellular] <=> FMN [cytosol]

100. stearoylcarnitine/carnitine mitochondrial shuttle (r1237)
   stearoylcarnitine [cytosol] + carnitine [mitochondria] => stearoylcarnitine [mitochondria] + carnitine [cytosol]
   Genes: Pc22g00520

101. phosphate mitochondrial permease (r1230)
   phosphate [cytosol] <=> phosphate [mitochondria]
   Genes: Pc06g01110 or Pc20g07280 or Pc20g14390

102. NADPH dehydrogenase (quinone) (r0125)
   NADPH [cytosol] + ubiquinone [mitochondria] => NADP(+) [cytosol] + ubiquinol [mitochondria]
   Genes: Pc22g01190

103. NADH:ubiquinone oxidoreductase (r0120)
   NADH [cytosol] + ubiquinone [mitochondria] => NAD(+) [cytosol] + ubiquinol [mitochondria]
   Genes: Pc12g15240 and Pc22g09110 and Pc16g10510 and Pc22g09150 and Pc24g03050 and Pc12g08820 and Pc22g11120 and Pc22g01610 and Pc22g06720 and Pc20g00390 and Pc21g14680 and Pc12g12260 and Pc22g20850

104. phenoxyacetate peroxisomal membrane diffusion (r1303)
   phenoxyacetate [cytosol] <=> phenoxyacetate [peroxisome]

105. pentadecanoate peroxisomal membrane diffusion (r1302)
   pentadecanoate [cytosol] <=> pentadecanoate [peroxisome]

106. palmitate peroxisomal membrane diffusion (r1301)
   palmitate [cytosol] <=> palmitate [peroxisome]

107. octanoate peroxisomal membrane diffusion (r1300)
   octanoate [cytosol] <=> octanoate [peroxisome]

108. ethylnitronate permease (r1307)
   ethylnitronate [cytosol] <=> ethylnitronate [extracellular]

109. stearate peroxisomal membrane diffusion (r1305)
   stearate [cytosol] <=> stearate [peroxisome]

110. phenylacetate peroxisomal membrane diffusion (r1304)
   phenylacetate [cytosol] <=> phenylacetate [peroxisome]

111. 4-aminobenzoate permease (r1309)
   4-aminobenzoate [cytosol] <=> 4-aminobenzoate [extracellular]

112. sn-glycerol-3-phosphate:(acceptor) 2-oxidoreductase (r0307)
   FAD [mitochondria] + glycerol monophosphate [cytosol] => FADH2 [mitochondria] + glycerone phosphate [cytosol]
   Genes: Pc16g01790

113. L-homocysteine permease (r1369)
   L-homocysteine [cytosol] <=> L-homocysteine [extracellular]

114. L-histidine permease (r1368)
   L-histidine [extracellular] <=> L-histidine [cytosol]
   Genes: Pc21g04450 or Pc13g03760 or Pc13g03760 or Pc12g14370 or Pc22g02240

115. acetate mitochondrial membrane diffusion (r1244)
   acetate [cytosol] <=> acetate [mitochondria]

116. L-aspartate permease (r1361)
   L-aspartate [extracellular] <=> L-aspartate [cytosol]
   Genes: Pc21g04450 or Pc13g03760 or Pc13g03760 or Pc12g14370 or Pc22g02240 or Pc20g00360

117. L-aspartate mitochondrial permease (r1204)
   L-aspartate [cytosol] + L-glutamate [mitochondria] <=> L-aspartate [mitochondria] + L-glutamate [cytosol]

118. glutamate mitochondrial permease (r1193)
   L-glutamate [cytosol] <=> L-glutamate [mitochondria]

119. L-glutamate permease (r1366)
   L-glutamate [cytosol] <=> L-glutamate [extracellular]
   Genes: Pc21g04450 or Pc13g03760 or Pc13g03760 or Pc12g14370 or Pc22g02240 or Pc20g00360

120. L-asparagine permease (r1360)
   L-asparagine [extracellular] <=> L-asparagine [cytosol]
   Genes: Pc21g04450 or Pc13g03760 or Pc13g03760 or Pc12g14370 or Pc22g02240

121. L-asparagine mitochondrial permease (r1203)
   L-asparagine [cytosol] <=> L-asparagine [mitochondria]

122. nonanoylcarnitine/carnitine mitochondrial shuttle (r1220)
   nonanoylcarnitine [cytosol] + carnitine [mitochondria] => nonanoylcarnitine [mitochondria] + carnitine [cytosol]
   Genes: Pc22g00520

123. O-acetyl-L-serine mitochondrial permease (r1222)
   O-acetyl-L-serine [cytosol] <=> O-acetyl-L-serine [mitochondria]

124. octanoylcarnitine/carnitine mitochondrial shuttle (r1223)
   octanoylcarnitine [cytosol] + carnitine [mitochondria] => octanoylcarnitine [mitochondria] + carnitine [cytosol]
   Genes: Pc22g00520

125. ornithine mitochondrial permease (r1224)
   L-ornithine [cytosol] <=> L-ornithine [mitochondria]

126. pentadecanoylcarnitine/carnitine mitochondrial shuttle (r1228)
   pentadecanoylcarnitine [cytosol] + carnitine [mitochondria] => pentadecanoylcarnitine [mitochondria] + carnitine [cytosol]
   Genes: Pc22g00520

127. pentanoylcarnitine/carnitine mitochondrial shuttle (r1229)
   pentanoylcarnitine [cytosol] + carnitine [mitochondria] => pentanoylcarnitine [mitochondria] + carnitine [cytosol]
   Genes: Pc22g00520

128. adenine permease (r1314)
   adenine [cytosol] <=> adenine [extracellular]
   Genes: Pc22g19850

129. thiamin permease (r1315)
   thiamin [cytosol] <=> thiamin [extracellular]
   Genes: Pc20g01900 or Pc13g12140

130. alpha-D-glucose permease (r1316)
   alpha-D-glucose [extracellular] <=> alpha-D-glucose [cytosol]
   Genes: Pc15g00090 or Pc20g09100 or Pc13g12490 or Pc21g14040 or Pc12g14250 or Pc12g14880 or Pc13g15980 or Pc22g03020 or Pc20g01780

131. glucose permease (r1342)
   alpha-D-glucose [extracellular] <=> alpha-D-glucose [cytosol]

132. ammonium permease (r1317)
   NH3 [cytosol] <=> NH3 [extracellular]
   Genes: Pc13g13490 or Pc21g11070 or Pc22g08510

133. 6-oxo-piperidine-2-carboxylate permease (r1312)
   6-oxopiperidine-2-carboxylate [cytosol] <=> 6-oxopiperidine-2-carboxylate [extracellular]

134. L-cysteine permease (r1363)
   L-cysteine [cytosol] <=> L-cysteine [extracellular]
   Genes: Pc21g04450 or Pc13g03760 or Pc13g03760 or Pc12g14370 or Pc22g02240

135. L-citrulline permease (r1362)
   L-citrulline [extracellular] <=> L-citrulline [cytosol]

136. L-citrulline mitochondrial permease (r1206)
   L-citrulline [cytosol] <=> L-citrulline [mitochondria]

137. L-dopaquinone permease (r1365)
   L-dopaquinone [cytosol] <=> L-dopaquinone [extracellular]

138. L-cystine permease (r1364)
   L-cystine [cytosol] <=> L-cystine [extracellular]

139. L-glutamine permease (r1367)
   L-glutamine [cytosol] <=> L-glutamine [extracellular]
   Genes: Pc21g04450 or Pc13g03760 or Pc13g03760 or Pc12g14370 or Pc22g02240